A KEGG organism pathway
Organism: Sphingobium sp. MI1205 (Prokaryotes > Bacteria > Alphaproteobacteria > Sphingobium)
Projected from a reference pathway through KEGG orthologs, so not all of it need apply to this organism.

Interactions and regulation (reference wiring, genes placed by orthology)
K663_04045 [ptsH] activates K663_04050 [manXa] by phosphorylation.
K663_04050 [manXa] is linked to D-Mannose 6-phosphate (relation type not given).
D-Mannose is linked to K663_04050 [manXa] (relation type not given).
Nitrogen is linked to K663_00035 [ptsN] (relation type not given).

Genes
K663_04045: PTS HPr-related protein [K02784]
K663_04050: PTS mannose-specific IIA component [K02793; EC 2.7.1.191]
K663_04175: phosphotransferase system enzyme I [K08484; EC 2.7.3.9]
K663_00035: PTS system nitrogen regulatory IIA component [K02806; EC 2.7.1.-]

The pathway described above: Phosphotransferase system (PTS) - Sphingobium sp. MI1205
KEGG pathway spmi02060
Class: Environmental Information Processing > Membrane transport
